# Streptomycin biosynthesis - Psychrobacter sp. PAMC27889
KEGG pathway psyp00521
Organism: Psychrobacter sp. PAMC27889 (Prokaryotes > Bacteria > other Gammaproteobacteria > Psychrobacter)
Derived from the reference map by orthology, which does not show that the pathway is active here.
Only part of this genome's gene assignments is listed here.
Class: Metabolism > Biosynthesis of other secondary metabolites

Streptomycin is an aminocyclitol-aminoglycoside antibiotic produced by Streptomyces griseus. Streptomycin consists of aminocyclitol (streptidine), 6-deoxyhexose (streptose), and N-methyl-L-glucosamine moieties, which are formed by independent biosynthetic pathways. All of the moieties are derived from D-glucose. The streptidine moiety is synthesized via myo-inositol, which is then oxidized at C-1 and transaminated to give scyllo-inosamine. After phosphorylation, the compound is transamidinated by arginine. The same procedure is repeated at the C-3 position. The streptose moiety is made from D-glucose via a dTDP-glucose pathway. The exact biosynthetic route for the N-methyl-L-glucosamine moiety is unknown, though the biosynthetic gene cluster have been proposed.

## Reactions
- D-Glucose 1-phosphate <=> D-Glucose 6-phosphate (R08639, EC 5.4.2.2). Catalysed by phosphomannomutase / phosphoglucomutase: E5677_10030.
- 1D-myo-Inositol 3-phosphate => myo-Inositol. 1D-myo-Inositol 3-phosphate + H2O <=> myo-Inositol + Orthophosphate (R01187, EC 3.1.3.25). Catalysed by myo-inositol-1(or 4)-monophosphatase: E5677_12040.
